A KEGG organism pathway
Organism: Pseudomonas monteilii SB3101 (Prokaryotes > Bacteria > other Gammaproteobacteria > Pseudomonas)
Genes are placed on KEGG's reference pathway by orthology. The organism may not use every step.

Reactions:
- Formaldehyde => Formate. Formaldehyde + NAD+ + H2O <=> Formate + NADH + H+ (R00604, EC 1.2.1.46). Catalysed by glutathione-independent formaldehyde dehydrogenase: X970_09960, X970_27460.
- 2-Chloroethanol => Chloroacetaldehyde. 2-Chloroethanol + 2 Ferricytochrome c <=> Chloroacetaldehyde + 2 Ferrocytochrome c + 2 H+ (R05285, EC 1.1.2.8). Catalysed by alcohol dehydrogenase (cytochrome c): X970_09090, X970_09115.
- Chloroacetaldehyde => Chloroacetic acid. Chloroacetaldehyde + NAD+ + H2O <=> Chloroacetic acid + NADH + H+ (R05286, EC 1.2.1.3). Catalysed by aldehyde dehydrogenase (NAD+): X970_14975.
- trans-3-Chloro-2-propene-1-ol => trans-3-Chloroallyl aldehyde. trans-3-Chloro-2-propene-1-ol + NAD+ <=> trans-3-Chloroallyl aldehyde + NADH + H+ (R05233, EC 1.1.1.1). Catalysed by S-(hydroxymethyl)glutathione dehydrogenase / alcohol dehydrogenase: X970_04200; alcohol dehydrogenase, propanol-preferring: adhP (X970_15670).
- trans-3-Chloroallyl aldehyde => trans-3-Chloroacrylic acid. trans-3-Chloroallyl aldehyde + H2O <=> trans-3-Chloroacrylic acid + 2 H+ (R05237, EC 1.2.1.3). Catalysed by aldehyde dehydrogenase (NAD+): X970_14975.
- cis-3-Chloro-2-propene-1-ol => cis-3-Chloroallyl aldehyde. cis-3-Chloro-2-propene-1-ol + NAD+ <=> cis-3-Chloroallyl aldehyde + NADH + H+ (R05234, EC 1.1.1.1). Catalysed by S-(hydroxymethyl)glutathione dehydrogenase / alcohol dehydrogenase: X970_04200; alcohol dehydrogenase, propanol-preferring: adhP.
- cis-3-Chloroallyl aldehyde => cis-3-Chloroacrylic acid. cis-3-Chloroallyl aldehyde + H2O <=> cis-3-Chloroacrylic acid + 2 H+ (R05238, EC 1.2.1.3). Catalysed by aldehyde dehydrogenase (NAD+): X970_14975.
- Trichloroethene => Glyoxylate. Trichloroethene + Oxygen + H2O + NADH + H+ <=> Glyoxylate + 3 Hydrochloric acid + NAD+ (R09151, EC 1.14.12.11). Catalysed by benzene/toluene/chlorobenzene dioxygenase subunit alpha: X970_10585; benzene/toluene/chlorobenzene dioxygenase subunit beta: X970_10590; benzene/toluene/chlorobenzene dioxygenase ferredoxin component: X970_10595; benzene/toluene/chlorobenzene dioxygenase ferredoxin reductase component: X970_10600.
- Trichloroethene => Formate. Trichloroethene + Oxygen + 2 H2O + NADH + H+ <=> 2 Formate + 3 Hydrochloric acid + NAD+ (R09152, EC 1.14.12.11). Catalysed by benzene/toluene/chlorobenzene dioxygenase subunit alpha: X970_10585; benzene/toluene/chlorobenzene dioxygenase subunit beta: X970_10590; benzene/toluene/chlorobenzene dioxygenase ferredoxin component: X970_10595; benzene/toluene/chlorobenzene dioxygenase ferredoxin reductase component: X970_10600.

Name of this pathway: Chloroalkane and chloroalkene degradation - Pseudomonas monteilii SB3101
KEGG pathway pmot00625
Class: Metabolism > Xenobiotics biodegradation and metabolism
